Valine, leucine, and isoleucine metabolism in Lactobacillus gasseri K7
Subsystem of AGORA2 Lactobacillus gasseri K7, a genome-scale metabolic model of Lactobacillus gasseri K7, version 2.01. It holds 7 reactions and 4 genes.
Reactions are grouped by the subsystem they have in other AGORA2 strains.

1. acetolactate synthase (ACLS), EC 2.2.1.6
   H+ + 2 Pyruvate -> (S)-2-Acetolactate + CO2  (cytoplasm)
   Genes: WP_020806993.1

2. pyruvatethiamin diphosphate acetaldehydetransferase (ACLS_a), EC 2.2.1.6
   H+ + Pyruvate + Thiamine diphosphate -> CO2 + Hydroxy ethyl Thiamin diphosphate  (cytoplasm)
   Genes: LK7_RS05935 or WP_020806993.1

3. Isoleucine Transaminase (ILETA), EC 2.6.1.42
   2-Oxoglutarate + L-isoleucine <-> 3-methyl-2-oxopentanoate + L-glutamate  (cytoplasm)

4. 2-oxoisovalerate dehydrogenase (acylating; 3-methyl-2-oxopentanoate) (OIVD3), EC 1.2.1.25
   3-methyl-2-oxopentanoate + CoA + NAD+ -> 2-methylbutanoyl-CoA(4-) + CO2 + NADH  (cytoplasm)

5. Leucine Transaminase (LEUTA), EC 2.6.1.42, 2.6.1.6, 2.6.1.67
   2-Oxoglutarate + L-leucine <-> 4-methyl-2-oxopentanoate + L-glutamate  (cytoplasm)

6. 2-oxoisovalerate dehydrogenase (acylating; 4-methyl-2-oxopentaoate) (OIVD1r), EC 1.2.1.25
   4-methyl-2-oxopentanoate + CoA + NAD+ <-> CO2 + Isovaleryl-CoA + NADH  (cytoplasm)

7. 2-Methylacetyl-CoA thiolase (MACCOAT), EC 2.3.1.16
   2-methylacetoacetyl-CoA(4-) + CoA -> Acetyl-CoA + Propanoyl-CoA  (cytoplasm)
   Genes: WP_035425720.1 or LK7_RS08680